Nicotinate and nicotinamide metabolism in an organism or community that the file does not name
Subsystem of bin15_IDBA_re-assembly_contigs.fa_assembly.RAST.mdl (vicru93/Community-scale-metabolic-modelling-in-AD), a genome-scale metabolic model of an organism or community that the file does not name. It holds 7 reactions and 10 genes.
The model file names no subsystems; reactions are grouped by the subsystem or pathway that their identifiers have in BiGG, VMH, KEGG or MetaCyc, so a group may be only a fragment of its pathway.

- H2O + Nicotinamide ribonucleotide → Phosphate + N-Ribosylnicotinamide in the cytosol. Nicotinamide ribonucleotide phosphohydrolase (EC 3.1.3.5), encoded by (bin15_IDBA_re-assembly_contigs.fa_assembly.RAST.CDS.772_mRNA and bin15_IDBA_re-assembly_contigs.fa_assembly.RAST.CDS.772) or (bin15_IDBA_re-assembly_contigs.fa_assembly.RAST.CDS.575 and bin15_IDBA_re-assembly_contigs.fa_assembly.RAST.CDS.575_mRNA).
- H2O + Nicotinamide → NH3 + Niacin in the cytosol. Nicotinamide amidohydrolase (EC 3.5.1.4, 3.5.1.19), encoded by bin15_IDBA_re-assembly_contigs.fa_assembly.RAST.CDS.1191 and bin15_IDBA_re-assembly_contigs.fa_assembly.RAST.CDS.1191_mRNA.
- PRPP + Niacin → PPi + Nicotinate ribonucleotide in the cytosol. Nicotinate D-ribonucleotide:diphosphate phosphoribosyltransferase (EC 2.4.2.11), no gene assigned.
- H2O + Nicotinate ribonucleotide → Phosphate + Nicotinate D-ribonucleoside in the cytosol. Nicotinate D-ribonucleotide phosphohydrolase (EC 3.1.3.5), encoded by (bin15_IDBA_re-assembly_contigs.fa_assembly.RAST.CDS.772_mRNA and bin15_IDBA_re-assembly_contigs.fa_assembly.RAST.CDS.772) or (bin15_IDBA_re-assembly_contigs.fa_assembly.RAST.CDS.575 and bin15_IDBA_re-assembly_contigs.fa_assembly.RAST.CDS.575_mRNA).
- ATP + Nicotinate ribonucleotide ⇌ PPi + Deamido-NAD in the cytosol. ATP:nicotinamide-nucleotide adenylyltransferase (EC 2.7.7.1, 2.7.7.18), encoded by bin15_IDBA_re-assembly_contigs.fa_assembly.RAST.CDS.33 and bin15_IDBA_re-assembly_contigs.fa_assembly.RAST.CDS.33_mRNA.
- ATP + Nicotinamide ribonucleotide → NAD + PPi in the cytosol. ATP:nicotinamide-nucleotide adenylyltransferase (EC 2.7.7.1, 2.7.7.18), encoded by bin15_IDBA_re-assembly_contigs.fa_assembly.RAST.CDS.33 and bin15_IDBA_re-assembly_contigs.fa_assembly.RAST.CDS.33_mRNA.
- ATP + NAD ⇌ NADP + ADP + H+ in the cytosol. ATP:NAD+ 2'-phosphotransferase (EC 2.7.1.23), encoded by bin15_IDBA_re-assembly_contigs.fa_assembly.RAST.CDS.1368 and bin15_IDBA_re-assembly_contigs.fa_assembly.RAST.CDS.1368_mRNA.